Pyruvate metabolism in Escherichia coli 2 4168
Subsystem of AGORA2 Escherichia coli 2 4168, a genome-scale metabolic model of Escherichia coli 2 4168, version 2.01. It holds 32 reactions and 68 genes.

1. L-Citramalyl-CoA hydro-lyase
   (3S)-citramalyl-CoA(5-) ⇌ H2O + itaconyl-CoA(5-)  (cytosol)
   Genes: EC24168_RS09040

2. aldehyde dehydrogenase (aminoacetaldehyde, nad[c]), EC 1.2.1.3
   Aminoacetaldehyde + H2O + NAD+ ⇌ Glycine + 2 H+ + NADH  (cytosol)
   Genes: WP_000153502.1 or WP_000183980.1 or WP_071532111.1 or WP_000138632.1

3. (R)-Acetoin racemase
   (R)-Acetoin ⇌ (S)-Acetoin  (cytosol)
   Genes: WP_000816280.1 or EC24168_RS10605

4. 2-Oxogluterate synthase, EC 1.2.4.2, 1.8.1.4, 2.3.1.61
   CO2 + NADH + Succinyl-CoA → 2-Oxoglutarate + CoA + NAD+  (cytosol)
   Genes: EC24168_RS03810 or EC24168_RS03805

5. alcohol dehydrogenase (glycerol), EC 1.1.1.1
   D-Glyceraldehyde + H+ + NADH ⇌ Glycerol + NAD+  (cytosol)
   Genes: EC24168_RS21695 or WP_001058802.1 or EC24168_RS06370 or EC24168_RS09590 or WP_000741518.1 or EC24168_RS01165

6. Lactaldehyde Dehydrogenase, EC 1.2.1.22
   H2O + (S)-lactaldehyde + NAD+ → 2 H+ + L-lactate + NADH  (cytosol)
   Genes: EC24168_RS09595 or EC24168_RS00200

7. S lactate acetaldehyde lyase formate forming
   L-lactate → Acetaldehyde + Formate  (cytosol)
   Genes: EC24168_RS05980

8. acetaldehyde dehydrogenase (acetylating), EC 1.2.1.10
   Acetaldehyde + CoA + NAD+ ⇌ Acetyl-CoA + H+ + NADH  (cytosol)
   Genes: WP_000044314.1 or EC24168_RS15195 or EC24168_RS01165 or WP_000044265.1

9. Acetyl-CoA:carbon-dioxide ligase (ADP-forming), EC 6.4.1.2
   Acetyl-CoA + Carboxybiotin-carboxyl-carrier protein → Holocarboxylase (biotin covalent bound to Lys residue of apoC) + Malonyl-CoA  (cytosol)
   Genes: EC24168_RS15760 and EC24168_RS05030

10. Pyruvate-flavodoxin oxidoreductase (EC 1.2.7.-), EC 1.2.7.1
   Acetyl-CoA + CO2 + Reduced ferredoxin ⇌ CoA + Oxidized ferredoxin + H+ + Pyruvate  (cytosol)
   Genes: EC24168_RS00370

11. 4-hydroxy-2-oxohexanoate pyruvate-lyase (propanal-forming)
   Propanal + Pyruvate ⇌ 4-Hydroxy-2-oxohexanoate  (cytosol)
   Genes: WP_001013515.1 or EC24168_RS21080 or WP_001013497.1 or EC24168_RS21320

12. D-Lactate Dehydrogenase, EC 1.1.1.28
   D-lactate + NAD+ ⇌ H+ + NADH + Pyruvate  (cytosol)
   Genes: (EC24168_RS21235 or WP_000097369.1 or EC24168_RS00355 or EC24168_RS16655 or WP_000683097.1) or (WP_000097369.1 or EC24168_RS21235 or WP_000683097.1 or EC24168_RS16655 or EC24168_RS00355)

13. pyruvate formate lyase, EC 2.3.1.54
   CoA + Pyruvate → Acetyl-CoA + Formate  (cytosol)
   Genes: (EC24168_RS25795 or EC24168_RS11910 or EC24168_RS03310 or EC24168_RS19870) or (EC24168_RS02695 or EC24168_RS19865 or EC24168_RS03305)

14. phosphotransacetylase, EC 2.3.1.8
   Acetyl-CoA + phosphate ⇌ Acetyl phosphate + CoA  (cytosol)
   Genes: WP_000086722.1 or EC24168_RS15855

15. acetate kinase, EC 2.7.2.1
   Acetate + ATP ⇌ Acetyl phosphate + ADP  (cytosol)
   Genes: (EC24168_RS15860 or EC24168_RS11905 or WP_000095707.1) or (WP_001295545.1 or EC24168_RS11905)

16. acylphosphatase (2), EC 3.6.1.7
   Acetyl phosphate + H2O → Acetate + H+ + phosphate  (cytosol)
   Genes: EC24168_RS02370

17. Pyrophosphate:acetate phosphotransferase
   Acetate + Diphosphate → Acetyl phosphate + phosphate  (cytosol)
   Genes: EC24168_RS20285 or WP_000855388.1

18. Formate-hydrogen lyase, EC 1.2.1.2, 1.12.1.2
   Formate + H+ → CO2 + Hydrogen  (cytosol)

19. pyruvate oxidase, EC 1.2.2.2
   H2O + Pyruvate + Ubiquinone-8 → Acetate + CO2 + Ubiquinol-8  (cytosol)
   Genes: EC24168_RS02850

20. L-Lactate dehydrogenase, irreversible
   2 Ferricytochrome c + L-lactate → 2 Ferrocytochrome C + 2 H+ + Pyruvate  (cytosol)
   Genes: EC24168_RS09505

21. L-Lactate dehydrogenase (ubiquinone), EC 1.1.2.3
   L-lactate + Ubiquinone-8 → Pyruvate + Ubiquinol-8  (cytosol)
   Genes: EC24168_RS09505

22. L-Lactate dehydrogenase (menaquinone), EC 1.1.2.3
   L-lactate + Menaquinone 8 → Menaquinol 8 + Pyruvate  (cytosol)
   Genes: EC24168_RS09505

23. Lactaldehyde reductase (glycolaldehyde)
   glycolaldehyde + H+ + NADH ⇌ 1,2-Ethanediol + NAD+  (cytosol)
   Genes: EC24168_RS13515 or WP_000013588.1

24. Malic Enzyme (NADP), EC 1.1.1.40
   L-malate + NADP+ → CO2 + NADPH + Pyruvate  (cytosol)
   Genes: WP_000342644.1 or EC24168_RS15155

25. Dihydroxyacetone phosphotransferase, EC 2.7.1.121
   glycerone + Phosphoenolpyruvate → Dihydroxyacetone phosphate + Pyruvate  (cytosol)
   Genes: EC24168_RS01385 or EC24168_RS01385 or EC24168_RS01385 or EC24168_RS01380 or EC24168_RS01385 or EC24168_RS01375

26. Methylglyoxal Synthase, EC 4.2.3.3
   Dihydroxyacetone phosphate → methylglyoxal + phosphate  (cytosol)
   Genes: EC24168_RS02400 or WP_000424181.1

27. Lactoylglutathione Lyase, EC 4.4.1.5
   Reduced glutathione + methylglyoxal → (R)-S-lactoylglutathionate(1-)  (cytosol)
   Genes: WP_001237796.1 or EC24168_RS19025

28. Hydroxyacylglutathione Hydrolase, EC 3.1.2.6
   H2O + (R)-S-lactoylglutathionate(1-) → Reduced glutathione + H+ + D-lactate  (cytosol)
   Genes: EC24168_RS04895 or WP_001052715.1

29. D-Lactate dehydrogenase irreversible, EC 1.1.2.4, 1.1.2.5
   2 Ferricytochrome c + D-lactate → 2 Ferrocytochrome C + 2 H+ + Pyruvate  (cytosol)
   Genes: EC24168_RS00355 or EC24168_RS16655 or WP_000683097.1 or EC24168_RS21235 or WP_000097369.1

30. D-lactate dehydrogenase, EC 1.1.2.4
   D-lactate + Ubiquinone-8 → Pyruvate + Ubiquinol-8  (cytosol)
   Genes: WP_000683097.1 or EC24168_RS16655 or EC24168_RS00355 or WP_000097369.1 or EC24168_RS21235

31. phosphoenolpyruvate carboxylase, EC 4.1.1.31
   CO2 + H2O + Phosphoenolpyruvate → H+ + Oxaloacetate + phosphate  (cytosol)
   Genes: WP_001005586.1 or EC24168_RS19845

32. Pyrophosphate:oxaloacetate carboxy-lyase (transphosphorylating)
   Oxaloacetate + Diphosphate → CO2 + Phosphoenolpyruvate + phosphate  (cytosol)
   Genes: WP_000122080.1 or EC24168_RS12915

Genes: EC24168_RS09040, WP_000153502.1, WP_000183980.1, WP_071532111.1, WP_000138632.1, WP_000044314.1, EC24168_RS15195, EC24168_RS01165, WP_000044265.1, EC24168_RS15760, EC24168_RS05030, EC24168_RS15860, EC24168_RS11905, WP_000095707.1, WP_001295545.1, WP_000816280.1, EC24168_RS10605, EC24168_RS02370, EC24168_RS03810, EC24168_RS03805, EC24168_RS21695, WP_001058802.1, EC24168_RS06370, EC24168_RS09590, WP_000741518.1, EC24168_RS01385, EC24168_RS01380, EC24168_RS01375, EC24168_RS00355, EC24168_RS16655, WP_000683097.1, EC24168_RS21235, WP_000097369.1, EC24168_RS04895, WP_001052715.1, WP_001013515.1, EC24168_RS21080, WP_001013497.1, EC24168_RS21320, EC24168_RS05980, EC24168_RS09595, EC24168_RS00200, EC24168_RS13515, WP_000013588.1, WP_001237796.1, EC24168_RS19025, EC24168_RS09505, WP_000342644.1, EC24168_RS15155, EC24168_RS02400, WP_000424181.1, EC24168_RS25795, EC24168_RS11910, EC24168_RS03310, EC24168_RS19870, EC24168_RS02695, EC24168_RS19865, EC24168_RS03305, EC24168_RS00370, EC24168_RS02850, WP_001005586.1, EC24168_RS19845, EC24168_RS20285, WP_000855388.1, WP_000122080.1, EC24168_RS12915, WP_000086722.1, EC24168_RS15855